PlantCoreMetabolism v2.0.0 (cropsinsilico/tissue-specific-FBA-models): glyoxylatecycle, TCAcyclevariationIII(eukaryotic), TCAcyclevariationIV
Organism: an organism or community that the file does not name
6 reactions.

reaction | equation | compartment | EC | gene rule | PMID
ACONITATEDEHYDR-RXN:Aconitate hydratase | Citrate <=> CIS-ACONITATE + H2O | cytoplasm | 4.2.1.3 | - | -
ACONITATEHYDR-RXN:NIL | CIS-ACONITATE + H2O <=> THREO-DS-ISO-CITRATE | cytoplasm | 4.2.1.3 | - | -
CITSYN-RXN:Citrate (si)-synthase | H2O + OXALACETIC_ACID + ACETYL-COA => H+ + Citrate + CO-A | peroxisome | 2.3.3.1 | - | -
CITSYN-RXN:Citrate (si)-synthase | H2O + ACETYL-COA + OXALACETIC_ACID => CO-A + Citrate + H+ | mitochondrion | 2.3.3.1 | - | -
ACONITATEDEHYDR-RXN:Aconitate hydratase | Citrate <=> CIS-ACONITATE + H2O | mitochondrion | 4.2.1.3 | - | -
ACONITATEHYDR-RXN:NIL | CIS-ACONITATE + H2O <=> THREO-DS-ISO-CITRATE | mitochondrion | 4.2.1.3 | - | -